Path2Models BMID000000142461: Selenocompound metabolism
Organism: Mycoplasma gallisepticum NC08_2008.031-4-3P
5 reactions and 4 genes.
The model assigns no subsystems; reactions are grouped by the KEGG pathway of their KEGG reaction, so a group may be only a fragment of its pathway. Arrows are two-way because the pipeline did not curate directions.

1. Hydrogen selenide:NADP+ oxidoreductase, EC 1.8.1.2, 1.8.1.9
   2 H(+) + 3 H2O + 3 NADP(+) + hydrogen selenide <=> 5 H(+) + selenous acid + 3 NADPH  (intracellular)
   Genes: HFMG08NCA_2525 or HFMG08NCA_3427

2. Selenomethionine:tRNAMet ligase (AMP-forming), EC 6.1.1.10
   diphosphate(3-) + AMP + Sem-tRNA(Met) <=> L-selenomethionine + ATP + tRNA(Met)  (intracellular)
   Genes: HFMG08NCA_1185

3. L-selenocysteine selenide-lyase (L-alanine-forming), EC 4.4.1.16
   H(+) + L-alanine zwitterion + an oxidized electron acceptor + hydrogen selenide <=> AH2 + L-selenocysteine zwitterion  (intracellular)
   Genes: HFMG08NCA_2105

4. Se-methyl-L-selenocysteine methaneselenol-lyase (deaminating; pyruvate-forming), EC 4.4.1.16
   H2O + Se-methyl-L-selenocysteine zwitterion <=> NH4(+) + pyruvate + methylselenol  (intracellular)
   Genes: HFMG08NCA_2105

5. methaneselenol:NADP+ oxidoreductase, EC 1.8.1.9
   2 H2O + 2 NADP(+) + methylselenol <=> 2 H(+) + Methylselenic acid + 2 NADPH  (intracellular)
   Genes: HFMG08NCA_2525 or HFMG08NCA_3427